E. coli iJR904 (bioasp/meneco-pp), a genome-scale metabolic model of an organism or community that the file does not name: subsystems with one or two reactions
The model file names no subsystems; reactions are grouped by the subsystem or pathway that their identifiers have in BiGG, VMH, KEGG or MetaCyc, so a group may be only a fragment of its pathway.

- acon-T <=> acon-C in the cytosol. Aconitate isomerase (spontaneous) (EC 5.3.3.7), no gene assigned.
- acon-T + S-Adenosyl-L-methionine => E-3-carboxy-2-pentenedioate 6-methyl ester + S-Adenosyl-L-homocysteine in the cytosol. Trans-aconitate methyltransferase (EC 2.1.1.144), no gene assigned.
Subsystem: Alternate Carbon

- ATP C10H12N5O13P3 + H2O => ADP C10H12N5O10P2 + H+ + Phosphate in the cytosol. ATP maintenance requirement (EC 3.6.1.15, 3.6.1.3, 3.6.1.5), no gene assigned.
Subsystem: Biomass and maintenance functions

- Betaine aldehyde + H2O + Nicotinamide adenine dinucleotide => 2 H+ + Glycine betaine + Nicotinamide adenine dinucleotide - reduced in the cytosol. Betaine-aldehyde dehydrogenase (EC 1.2.1.8), no gene assigned.
Subsystem: Glycine, serine and threonine metabolism

- Betaine aldehyde + H2O + Nicotinamide adenine dinucleotide phosphate => 2 H+ + Nicotinamide adenine dinucleotide phosphate - reduced + Glycine betaine in the cytosol. Betaine-aldehyde dehydrogenase (EC 1.2.1.8), no gene assigned.
Subsystem: Alternate Carbon and Nitrogen source, Amines and Polyamines Metabolism

- 2 Hydrogen peroxide => 2 H2O + O2 in the cytosol. Catalase (EC 1.11.1.21, 1.11.1.6), no gene assigned.
- 2 H+ + 2 Superoxide anion => Hydrogen peroxide + O2 in the cytosol. Superoxide dismutase (EC 1.15.1.1), no gene assigned.
Subsystem: ROS Detoxification

- Choline C5H14NO + Nicotinamide adenine dinucleotide => Betaine aldehyde + H+ + Nicotinamide adenine dinucleotide - reduced in the cytosol. Choline dehydrogenase (EC 1.1.1, 1.1.1.1), no gene assigned.
Subsystem: Other Amino Acid Metabolism

- Hydrogen cyanide + Thiosulfate => Sulfite + Thiocyanate + H+ in the cytosol. Cyanide sulfurtransferase (EC 2.8.1.1), no gene assigned.
Subsystem: Sulfite metabolism

- CO2 + H2O <=> H+ + Bicarbonate in the cytosol. HCO3 equilibration reaction (EC 4.2.1.1), no gene assigned.
Subsystem: Butanoate metabolism

- Chorismate => Isochorismate in the cytosol. ICHORSi, no gene assigned.
Subsystem: Ubiquinone and other terpenoid-quinone biosynthesis

- ATP C10H12N5O13P3 + Diphosphate <=> ADP C10H12N5O10P2 + Inorganic triphosphate in the cytosol. PPK2r, no gene assigned.
- ATP C10H12N5O13P3 + Phosphate <=> ADP C10H12N5O10P2 + Diphosphate in the cytosol. PPKr, no gene assigned.
Subsystem: Respiration

- ATP C10H12N5O13P3 + H2O + Selenide => Selenophosphate + Phosphate + AMP C10H12N5O7P in the cytosol. Selenophosphate synthase (EC 2.7.9.3), no gene assigned.
Subsystem: Selenoamino acid metabolism

- 5 H+ + 3 Nicotinamide adenine dinucleotide phosphate - reduced + Sulfite => Hydrogen sulfide + 3 Nicotinamide adenine dinucleotide phosphate + 3 H2O in the cytosol. SULRi, no gene assigned.
Subsystem: Sulfur metabolism

- Hydrogen peroxide + Reduced thioredoxin => 2 H2O + Oxidized thioredoxin in the cytosol. Hydrogen peroxide reductase (thioredoxin) (EC 1.11.1.15, 1.11.1.16), no gene assigned.
Subsystem: Cofactor and Prosthetic Group Metabolism

- thr-L => Acetaldehyde + Glycine in the cytosol. THRAi, no gene assigned.
Subsystem: Glycine, serine, alanine, and threonine metabolism

- 2 H2O + O2 + Urate C5H4N4O3 => CO2 + Hydrogen peroxide + Allantoin in the cytosol. Uricase (EC 1.7.3.3), no gene assigned.
Subsystem: Nucleotides and nucleic acids